Nicotinate and nicotinamide metabolism in Slackia heliotrinireducens DSM 20476
Subsystem of KBase model GCF_000023885.1, a genome-scale metabolic model of Slackia heliotrinireducens DSM 20476. It holds 11 reactions and 9 genes.
The model file names no subsystems; reactions are grouped by the subsystem or pathway that their identifiers have in BiGG, VMH, KEGG or MetaCyc, so a group may be only a fragment of its pathway.

1. N-Ribosylnicotinamide:orthophosphate ribosyltransferase, EC 2.4.2.1
   Phosphate + N-Ribosylnicotinamide <-> H+ + Nicotinamide + Ribose 1-phosphate  (cytosol)
   Genes: SHEL_RS03390

2. Nicotinamide amidohydrolase, EC 3.5.1.19, 3.5.1.4
   H2O + Nicotinamide -> NH3 + Niacin  (cytosol)
   Genes: SHEL_RS10880

3. Nicotinate D-ribonucleoside:orthophosphate ribosyltransferase, EC 2.4.2.1
   Phosphate + Nicotinate D-ribonucleoside <-> H+ + Niacin + Ribose 1-phosphate  (cytosol)
   Genes: SHEL_RS03390

4. Nicotinate D-ribonucleotide:diphosphate phosphoribosyltransferase, EC 2.4.2.11
   PPi + Nicotinate ribonucleotide <-> PRPP + Niacin  (cytosol)
   Genes: SHEL_RS07895 and SHEL_RS14250

5. Nicotinate-nucleotide:pyrophosphate phosphoribosyltransferase (carboxylating), EC 2.4.2.19
   H+ + PRPP + Quinolinate -> CO2 + PPi + Nicotinate ribonucleotide  (cytosol)

6. ATP:nicotinamide-nucleotide adenylyltransferase, EC 2.7.7.1, 2.7.7.18
   ATP + Nicotinate ribonucleotide <-> PPi + Deamido-NAD  (cytosol)
   Genes: SHEL_RS06395

7. deamido-NAD+:ammonia ligase (AMP-forming), EC 6.3.1.5, 6.3.5.1
   ATP + NH3 + Deamido-NAD -> NAD + PPi + AMP + 2 H+  (cytosol)
   Genes: SHEL_RS09705

8. NADPH:NAD+ oxidoreductase (B-specific), EC 1.6.1.1, 1.6.1.2, 1.6.1.3
   NAD + NADPH <-> NADH + NADP  (cytosol)
   Genes: SHEL_RS11890 or SHEL_RS11895

9. ATP:NAD+ 2'-phosphotransferase, EC 2.7.1.23
   ATP + NAD <-> NADP + ADP + H+  (cytosol)
   Genes: SHEL_RS04280

10. L-aspartate:NADP+ oxidoreductase (deaminating), EC 1.4.1.21
   NADP + L-Aspartate -> NADPH + 2 H+ + Iminoaspartate  (cytosol)

11. glycerone phosphate:iminosuccinate alkyltransferase (cyclizing), EC 2.5.1.72
   Glycerone-phosphate + Iminoaspartate -> 2 H2O + Phosphate + Quinolinate  (cytosol)